A KEGG organism pathway
Organism: Borrelia afzelii (FLI) (Prokaryotes > Bacteria > Spirochaetota > Borreliella) (part 1 of 2)
Projected from a reference pathway through KEGG orthologs, so not all of it need apply to this organism.

Reaction sequence 1:
1. Glycerone phosphate <=> D-Glyceraldehyde 3-phosphate. D-Glyceraldehyde 3-phosphate <=> Glycerone phosphate (R01015, EC 5.3.1.1). Catalysed by triosephosphate isomerase (TIM): BAPKO_0055.
2. D-Glyceraldehyde 3-phosphate <=> 3-Phospho-D-glyceroyl phosphate. D-Glyceraldehyde 3-phosphate + Orthophosphate + NAD+ <=> 3-Phospho-D-glyceroyl phosphate + NADH + H+ (R01061, EC 1.2.1.12). Catalysed by glyceraldehyde 3-phosphate dehydrogenase (phosphorylating): gap (BAPKO_0057).
3. 3-Phospho-D-glyceroyl phosphate <=> 3-Phospho-D-glycerate. ATP + 3-Phospho-D-glycerate <=> ADP + 3-Phospho-D-glyceroyl phosphate (R01512, EC 2.7.2.3). Catalysed by phosphoglycerate kinase: pgk (BAPKO_0056).
4. 3-Phospho-D-glycerate <=> 2-Phospho-D-glycerate. 2-Phospho-D-glycerate <=> 3-Phospho-D-glycerate (R01518, EC 5.4.2.11). Catalysed by 2,3-bisphosphoglycerate-dependent phosphoglycerate mutase: gpmA (BAPKO_0702).
5. 2-Phospho-D-glycerate <=> Phosphoenolpyruvate. 2-Phospho-D-glycerate <=> Phosphoenolpyruvate + H2O (R00658, EC 4.2.1.11). Catalysed by enolase 1/2/3: eno (BAPKO_0346).
6. Phosphoenolpyruvate <=> Pyruvate. ATP + Pyruvate <=> ADP + Phosphoenolpyruvate (R00200, EC 2.7.1.40). Catalysed by pyruvate kinase: pyk (BAPKO_0357).

Reaction sequence 2:
1. UMP <=> UDP. ATP + UMP <=> ADP + UDP (R00158, EC 2.7.4.22). Catalysed by uridylate kinase: smbA (BAPKO_0602).
2. UDP <=> UTP. ATP + UDP <=> ADP + UTP (R00156, EC 2.7.4.6). Catalysed by nucleoside-diphosphate kinase: ndk (BAPKO_0492).
3. UTP <=> CTP. ATP + UTP + Ammonia <=> ADP + Orthophosphate + CTP (R00571, EC 6.3.4.2). Catalysed by CTP synthase: pyrG (BAPKO_0606). Alternatively: ATP + UTP + L-Glutamine + H2O <=> ADP + Orthophosphate + CTP + L-Glutamate (R00573, EC 6.3.4.2). Catalysed by CTP synthase: pyrG.
4. CTP <=> CDP. ATP + CDP <=> ADP + CTP (R00570, EC 2.7.4.6). Catalysed by nucleoside-diphosphate kinase: ndk.

Reaction sequence 3:
1. beta-D-Glucose 6-phosphate <=> D-Glucono-1,5-lactone 6-phosphate. beta-D-Glucose 6-phosphate + NADP+ <=> D-Glucono-1,5-lactone 6-phosphate + NADPH + H+ (R02736, EC 1.1.1.363, 1.1.1.49). Catalysed by glucose-6-phosphate 1-dehydrogenase: zwf (BAPKO_0679). Alternatively: beta-D-Glucose 6-phosphate + NAD+ <=> D-Glucono-1,5-lactone 6-phosphate + NADH + H+ (R10907, EC 1.1.1.363). Catalysed by glucose-6-phosphate 1-dehydrogenase: zwf.
2. D-Glucono-1,5-lactone 6-phosphate <=> 6-Phospho-D-gluconate. D-Glucono-1,5-lactone 6-phosphate + H2O <=> 6-Phospho-D-gluconate (R02035, EC 3.1.1.31). Catalysed by 6-phosphogluconolactonase: pgl (BAPKO_0230).
3. 6-Phospho-D-gluconate <=> D-Ribulose 5-phosphate. 6-Phospho-D-gluconate + NADP+ <=> D-Ribulose 5-phosphate + CO2 + NADPH + H+ (R01528, EC 1.1.1.44). Catalysed by 6-phosphogluconate dehydrogenase: gnd (BAPKO_0590). Alternatively: 6-Phospho-D-gluconate + NAD+ <=> D-Ribulose 5-phosphate + CO2 + NADH + H+ (R10221, EC 1.1.1.343). Catalysed by 6-phosphogluconate dehydrogenase: gnd.

Reaction sequence 4:
1. Pantothenate <=> D-4'-Phosphopantothenate. ATP + Pantothenate <=> ADP + D-4'-Phosphopantothenate (R03018, EC 2.7.1.33). Catalysed by type III pantothenate kinase: BAPKO_0553.
2. D-4'-Phosphopantothenate <=> (R)-4'-Phosphopantothenoyl-L-cysteine. CTP + D-4'-Phosphopantothenate + L-Cysteine <=> CMP + Diphosphate + (R)-4'-Phosphopantothenoyl-L-cysteine (R04231, EC 6.3.2.5). Catalysed by phosphopantothenoylcysteine decarboxylase / phosphopantothenate---cysteine ligase: dfp (BAPKO_0865).
3. (R)-4'-Phosphopantothenoyl-L-cysteine <=> Pantetheine 4'-phosphate. (R)-4'-Phosphopantothenoyl-L-cysteine <=> Pantetheine 4'-phosphate + CO2 (R03269, EC 4.1.1.36). Catalysed by phosphopantothenoylcysteine decarboxylase / phosphopantothenate---cysteine ligase: dfp.
4. Pantetheine 4'-phosphate <=> Dephospho-CoA. ATP + Pantetheine 4'-phosphate <=> Diphosphate + Dephospho-CoA (R03035, EC 2.7.7.3). Catalysed by pantetheine-phosphate adenylyltransferase: kdtB (BAPKO_0745).
5. Dephospho-CoA <=> CoA. ATP + Dephospho-CoA <=> ADP + CoA (R00130, EC 2.7.1.24). Catalysed by dephospho-CoA kinase: BAPKO_0576.

Reaction sequence 5:
1. Acetyl-CoA <=> Acetyl phosphate. Acetyl-CoA + Orthophosphate <=> CoA + Acetyl phosphate (R00230, EC 2.3.1.8). Catalysed by phosphate acetyltransferase: pta (BAPKO_0620).
2. Acetyl phosphate <=> Acetate. ATP + Acetate <=> ADP + Acetyl phosphate (R00315, EC 2.7.2.1). Catalysed by acetate kinase: ackA (BAPKO_0662).

Reaction sequence 6 (genes listed for only part of it):
1. alpha-D-Glucose <=> alpha-D-Glucose 6-phosphate. Reaction R01786 or R02189 or R09085. No gene is listed for this step.
2. alpha-D-Glucose 6-phosphate <=> D-Fructose 6-phosphate (R13199, EC 5.3.1.9). Catalysed by glucose-6-phosphate isomerase: pgi (BAPKO_0774).
3. D-Fructose 6-phosphate <=> D-Fructose 1,6-bisphosphate. ATP + D-Fructose 6-phosphate <=> ADP + D-Fructose 1,6-bisphosphate (R00756, EC 2.7.1.11). Catalysed by 6-phosphofructokinase 1: pfk (BAPKO_0771).
4. D-Fructose 1,6-bisphosphate <=> Glycerone phosphate + D-Glyceraldehyde 3-phosphate (R01068, EC 4.1.2.13). Catalysed by fructose-bisphosphate aldolase, class II: fba (BAPKO_0467).
5. Glycerone phosphate <=> D-Glyceraldehyde 3-phosphate. Reaction R01015 (BAPKO_0055), as in step 1 of reaction sequence 1.
6. D-Glyceraldehyde 3-phosphate <=> 3-Phospho-D-glyceroyl phosphate. Reaction R01061 (gap), as in step 2 of reaction sequence 1.
7. 3-Phospho-D-glyceroyl phosphate <=> 3-Phospho-D-glycerate. Reaction R01512 (pgk), as in step 3 of reaction sequence 1.
8. 3-Phospho-D-glycerate <=> 2-Phospho-D-glycerate. Reaction R01518 (gpmA), as in step 4 of reaction sequence 1.
9. 2-Phospho-D-glycerate <=> Phosphoenolpyruvate. Reaction R00658 (eno), as in step 5 of reaction sequence 1.
10. Phosphoenolpyruvate <=> Pyruvate. Reaction R00200 (pyk), as in step 6 of reaction sequence 1.

Reaction sequence 7 (genes listed for only part of it):
1. beta-D-Glucose 6-phosphate <=> D-Glucono-1,5-lactone 6-phosphate. Reaction R02736 (zwf), as in step 1 of reaction sequence 3. Alternatively: Reaction R10907 (zwf), as in step 1 of reaction sequence 3.
2. D-Glucono-1,5-lactone 6-phosphate <=> 6-Phospho-D-gluconate. Reaction R02035 (pgl), as in step 2 of reaction sequence 3.
3. 6-Phospho-D-gluconate <=> D-Ribulose 5-phosphate. Reaction R01528 (gnd), as in step 3 of reaction sequence 3. Alternatively: Reaction R10221 (gnd), as in step 3 of reaction sequence 3.
4. D-Ribulose 5-phosphate <=> D-Xylulose 5-phosphate. Reaction R01529. No gene is listed for this step.
5. From the product of step 3: D-Ribulose 5-phosphate <=> D-Ribose 5-phosphate. D-Ribose 5-phosphate <=> D-Ribulose 5-phosphate (R01056, EC 5.3.1.6). Catalysed by ribose 5-phosphate isomerase A: rpi (BAPKO_0701).
6. D-Ribose 5-phosphate + D-Xylulose 5-phosphate <=> Sedoheptulose 7-phosphate + D-Glyceraldehyde 3-phosphate. Reaction R01641. No gene is listed for this step.
7. Sedoheptulose 7-phosphate + D-Glyceraldehyde 3-phosphate <=> D-Erythrose 4-phosphate + D-Fructose 6-phosphate. Reaction R08575. No gene is listed for this step.
8. D-Erythrose 4-phosphate + D-Xylulose 5-phosphate <=> D-Fructose 6-phosphate + D-Glyceraldehyde 3-phosphate. Reaction R01067. No gene is listed for this step.
9. D-Fructose 6-phosphate <=> alpha-D-Glucose 6-phosphate. Reaction R13199 (pgi), as in step 2 of reaction sequence 6.
10. alpha-D-Glucose 6-phosphate <=> beta-D-Glucose 6-phosphate (R02739, EC 5.3.1.9). Catalysed by glucose-6-phosphate isomerase: pgi.

Reaction sequence 8 (genes listed for only part of it):
1. Acetyl-CoA <=> Acetoacetyl-CoA. 2 Acetyl-CoA <=> CoA + Acetoacetyl-CoA (R00238, EC 2.3.1.9). Catalysed by acetyl-CoA C-acetyltransferase: fadA (BAPKO_0110).
2. Acetoacetyl-CoA + Acetyl-CoA <=> (S)-3-Hydroxy-3-methylglutaryl-CoA. (S)-3-Hydroxy-3-methylglutaryl-CoA + CoA <=> Acetyl-CoA + H2O + Acetoacetyl-CoA (R01978, EC 2.3.3.10). Catalysed by hydroxymethylglutaryl-CoA synthase: BAPKO_0727.
3. (S)-3-Hydroxy-3-methylglutaryl-CoA <=> (R)-Mevalonate. Reaction R02082. No gene is listed for this step.
4. (R)-Mevalonate <=> (R)-5-Phosphomevalonate. ATP + (R)-Mevalonate <=> ADP + (R)-5-Phosphomevalonate (R02245, EC 2.7.1.36). Catalysed by mevalonate kinase: BAPKO_0732.
5. (R)-5-Phosphomevalonate <=> (R)-5-Diphosphomevalonate. ATP + (R)-5-Phosphomevalonate <=> ADP + (R)-5-Diphosphomevalonate (R03245, EC 2.7.4.2). Catalysed by phosphomevalonate kinase: BAPKO_0731.
6. (R)-5-Diphosphomevalonate <=> Isopentenyl diphosphate. ATP + (R)-5-Diphosphomevalonate <=> ADP + Orthophosphate + Isopentenyl diphosphate + CO2 (R01121, EC 4.1.1.33). Catalysed by diphosphomevalonate decarboxylase: BAPKO_0730.
7. Isopentenyl diphosphate <=> Dimethylallyl diphosphate (R01123, EC 5.3.3.2). Catalysed by isopentenyl-diphosphate Delta-isomerase: BAPKO_0728.

Reaction sequence 9 (genes listed for only part of it):
1. IMP <=> Xanthosine 5'-phosphate. IMP + NAD+ + H2O <=> Xanthosine 5'-phosphate + NADH + H+ (R01130, EC 1.1.1.205). Catalysed by IMP dehydrogenase: guaB (BAPKO_5016).
2. Xanthosine 5'-phosphate <=> GMP. ATP + Xanthosine 5'-phosphate + Ammonia <=> AMP + Diphosphate + GMP (R01230, EC 6.3.5.2). Catalysed by GMP synthase (glutamine-hydrolysing): guaA (BAPKO_5017). Alternatively: ATP + Xanthosine 5'-phosphate + L-Glutamine + H2O <=> AMP + Diphosphate + GMP + L-Glutamate (R01231, EC 6.3.5.2). Catalysed by GMP synthase (glutamine-hydrolysing): guaA.
3. GMP <=> GDP. Reaction R00332. No gene is listed for this step.
4. GDP <=> GTP. ATP + GDP <=> ADP + GTP (R00330, EC 2.7.4.6). Catalysed by nucleoside-diphosphate kinase: ndk.

Reaction sequence 10 (genes listed for only part of it):
1. ADP <=> dADP. Reaction R02017. No gene is listed for this step.
2. dADP <=> dATP. ATP + dADP <=> ADP + dATP (R01137, EC 2.7.4.6). Catalysed by nucleoside-diphosphate kinase: ndk.
3. New starting compound: GDP <=> dGDP. Reaction R02019. No gene is listed for this step.
4. dGDP <=> dGTP. ATP + dGDP <=> ADP + dGTP (R01857, EC 2.7.4.6). Catalysed by nucleoside-diphosphate kinase: ndk.
5. New starting compound: CDP <=> dCDP. Reaction R02024. No gene is listed for this step.
6. dCDP <=> dCTP. ATP + dCDP <=> ADP + dCTP (R02326, EC 2.7.4.6). Catalysed by nucleoside-diphosphate kinase: ndk.
7. New starting compound: UDP <=> dUDP. Reaction R02018. No gene is listed for this step.
8. dUDP <=> dUTP. ATP + dUDP <=> ADP + dUTP (R02331, EC 2.7.4.6). Catalysed by nucleoside-diphosphate kinase: ndk.

Reaction sequence 11 (genes listed for only part of it):
1. UDP <=> dUDP. Reaction R02018. No gene is listed for this step.
2. dUDP <=> dUTP. Reaction R02331 (ndk), as in step 8 of reaction sequence 10.
3. dUTP <=> dUMP. Reaction R02100. No gene is listed for this step.
4. dUMP <=> dTMP. 5,10-Methylenetetrahydrofolate + dUMP + NADPH + H+ <=> Tetrahydrofolate + dTMP + NADP+ (R06613, EC 2.1.1.148). Catalysed by thymidylate synthase (FAD): thyX (BAPKO_2074).
5. dTMP <=> dTDP. ATP + dTMP <=> ADP + dTDP (R02094, EC 2.7.4.9). Catalysed by dTMP kinase: tmk (BAPKO_0846).
6. dTDP <=> dTTP. ATP + dTDP <=> ADP + dTTP (R02093, EC 2.7.4.6). Catalysed by nucleoside-diphosphate kinase: ndk.

Reaction sequence 12 (genes listed for only part of it):
1. Tetrahydrofolate <=> 5,10-Methylenetetrahydrofolate. 5,10-Methylenetetrahydrofolate + Glycine + H2O <=> Tetrahydrofolate + L-Serine (R00945, EC 2.1.2.1). Catalysed by glycine hydroxymethyltransferase: glyA (BAPKO_0634).
2. 5,10-Methylenetetrahydrofolate <=> 5,10-Methenyltetrahydrofolate. 5,10-Methylenetetrahydrofolate + NADP+ <=> 5,10-Methenyltetrahydrofolate + NADPH (R01220, EC 1.5.1.5). Catalysed by methylenetetrahydrofolate dehydrogenase (NADP+) / methenyltetrahydrofolate cyclohydrolase: folD (BAPKO_0025).
3. 5,10-Methenyltetrahydrofolate <=> 10-Formyltetrahydrofolate. 5,10-Methenyltetrahydrofolate + H2O <=> 10-Formyltetrahydrofolate + H+ (R01655, EC 3.5.4.9). Catalysed by methylenetetrahydrofolate dehydrogenase (NADP+) / methenyltetrahydrofolate cyclohydrolase: folD.
4. 10-Formyltetrahydrofolate <=> Tetrahydrofolate. Reaction R00943. No gene is listed for this step.

Reaction sequence 13 (genes listed for only part of it):
1. L-Methionine <=> S-Adenosyl-L-methionine. Orthophosphate + Diphosphate + S-Adenosyl-L-methionine <=> ATP + L-Methionine + H2O (R00177, EC 2.5.1.6). Catalysed by S-adenosylmethionine synthetase: metK (BAPKO_0385).
2. S-Adenosyl-L-methionine <=> S-Adenosyl-L-homocysteine. Reaction R10404. No gene is listed for this step.
3. S-Adenosyl-L-homocysteine <=> S-Ribosyl-L-homocysteine. S-Adenosyl-L-homocysteine + H2O <=> S-Ribosyl-L-homocysteine + Adenine (R00194, EC 3.2.2.9). Catalysed by adenosylhomocysteine nucleosidase: pfs-1 (BAPKO_0384), pfs-2 (BAPKO_0619), BAPKO_3003, BAPKO_3026.
4. S-Ribosyl-L-homocysteine <=> L-Homocysteine. S-Ribosyl-L-homocysteine <=> (S)-4,5-Dihydroxypentane-2,3-dione + L-Homocysteine (R01291, EC 4.4.1.21). Catalysed by S-ribosylhomocysteine lyase: BAPKO_0386.
5. L-Homocysteine <=> L-Cystathionine. Reaction R10305. No gene is listed for this step.
6. L-Cystathionine <=> L-Cysteine. Reaction R01001. No gene is listed for this step.

Reaction sequence 14 (genes listed for only part of it):
1. IMP <=> N6-(1,2-Dicarboxyethyl)-AMP. Reaction R01135. No gene is listed for this step.
2. N6-(1,2-Dicarboxyethyl)-AMP <=> AMP. Reaction R01083. No gene is listed for this step.
3. AMP <=> ADP. ATP + AMP <=> 2 ADP (R00127, EC 2.7.4.3). Catalysed by adenylate kinase: adk (BAPKO_0433).
4. ADP <=> ATP. ATP + NDP <=> ADP + Nucleoside triphosphate (R00331, EC 2.7.4.6). Catalysed by nucleoside-diphosphate kinase: ndk.

Reaction sequence 15 (genes listed for only part of it):
1. D-Fructose 6-phosphate <=> D-Mannose 6-phosphate. D-Mannose 6-phosphate <=> D-Fructose 6-phosphate (R00772, EC 5.3.1.8). Catalysed by mannose-6-phosphate isomerase: manA (BAPKO_0424).
2. D-Mannose 6-phosphate <=> D-Mannose 1-phosphate (R01818, EC 5.4.2.8). Catalysed by phosphomannomutase: cpsG (BAPKO_0888).
3. D-Mannose 1-phosphate <=> GDP-mannose. Reaction R00885. No gene is listed for this step.

Further reactions:
* 3-Oxohexanoyl-CoA <=> Butanoyl-CoA + Acetyl-CoA. Acetyl-CoA + Butanoyl-CoA <=> CoA + 3-Oxohexanoyl-CoA (R01177, EC 2.3.1.9). Catalysed by acetyl-CoA C-acetyltransferase: fadA.
* D-Erythrose 4-phosphate + Glycerone phosphate <=> Sedoheptulose 1,7-bisphosphate. Sedoheptulose 1,7-bisphosphate <=> Glycerone phosphate + D-Erythrose 4-phosphate (R01829, EC 4.1.2.13). Catalysed by fructose-bisphosphate aldolase, class II: fba.
* 5'-Methylthioadenosine <=> 5-Methylthio-D-ribose. 5'-Methylthioadenosine + H2O <=> Adenine + 5-Methylthio-D-ribose (R01401, EC 3.2.2.9). Catalysed by adenosylhomocysteine nucleosidase: pfs-1, pfs-2, BAPKO_3003, BAPKO_3026.
* 5'-Methylthioadenosine <=> S-Methyl-5-thio-D-ribose 1-phosphate. 5'-Methylthioadenosine + Orthophosphate <=> Adenine + S-Methyl-5-thio-D-ribose 1-phosphate (R01402, EC 2.4.2.28). Catalysed by purine-nucleoside/S-methyl-5'-thioadenosine phosphorylase / adenosine deaminase: BAPKO_0496.
* L-Glutamate <=> L-Glutamyl-tRNA(Glu). tRNA(Glu) + L-Glutamate + ATP <=> L-Glutamyl-tRNA(Glu) + Diphosphate + AMP (R05578, EC 6.1.1.17). Catalysed by glutamyl-tRNA synthetase: gltX (BAPKO_0381).
* 2-Phosphoglycolate <=> Glycolate. 2-Phosphoglycolate + H2O <=> Glycolate + Orthophosphate (R01334, EC 3.1.3.18). Catalysed by phosphoglycolate phosphatase: gph (BAPKO_0720).
* Guanosine <=> alpha-D-Ribose 1-phosphate. Guanosine + Orthophosphate <=> Guanine + alpha-D-Ribose 1-phosphate (R02147, EC 2.4.2.1). Catalysed by purine-nucleoside/S-methyl-5'-thioadenosine phosphorylase / adenosine deaminase: BAPKO_0496.
* Nicotinate D-ribonucleotide <=> Deamino-NAD+. ATP + Nicotinate D-ribonucleotide <=> Diphosphate + Deamino-NAD+ (R03005, EC 2.7.7.18). Catalysed by nicotinate-nucleotide adenylyltransferase: BAPKO_0832.
* Deamino-NAD+ <=> NAD+. ATP + Deamino-NAD+ + L-Glutamine + H2O <=> AMP + Diphosphate + NAD+ + L-Glutamate (R00257, EC 6.3.5.1). Catalysed by NAD+ synthase (glutamine-hydrolysing): BAPKO_0547.
* Anthraniloyl-CoA <=> 2-Methylquinolin-4-ol. Anthraniloyl-CoA + 2 Malonyl-CoA <=> 2-Methylquinolin-4-ol + 3 CO2 + 3 CoA (R12049, EC 2.3.1.-). Catalysed by acyl carrier protein: BAPKO_0747.
* D-Glucose 1-phosphate <=> UDP-glucose. UTP + D-Glucose 1-phosphate <=> Diphosphate + UDP-glucose (R00289, EC 2.7.7.9). Catalysed by UTP--glucose-1-phosphate uridylyltransferase: BAPKO_0002, gtaB (BAPKO_0214).
* Adenosine <=> Inosine. Adenosine + H2O <=> Inosine + Ammonia (R01560, EC 3.5.4.4). Catalysed by purine-nucleoside/S-methyl-5'-thioadenosine phosphorylase / adenosine deaminase: BAPKO_0496.
* Inosine <=> Hypoxanthine. Inosine + Orthophosphate <=> Hypoxanthine + alpha-D-Ribose 1-phosphate (R01863, EC 2.4.2.1). Catalysed by purine-nucleoside/S-methyl-5'-thioadenosine phosphorylase / adenosine deaminase: BAPKO_0496.
* Thiamin monophosphate <=> Thiamine. Thiamin monophosphate + H2O <=> Thiamine + Orthophosphate (R02135, EC 3.1.3.100). Catalysed by ribosome biogenesis GTPase / thiamine phosphate phosphatase: BAPKO_0100.
* UDP-N-acetyl-alpha-D-glucosamine <=> UDP-N-acetyl-3-(1-carboxyvinyl)-D-glucosamine. Phosphoenolpyruvate + UDP-N-acetyl-alpha-D-glucosamine <=> UDP-N-acetyl-3-(1-carboxyvinyl)-D-glucosamine + Orthophosphate (R00660, EC 2.5.1.7). Catalysed by UDP-N-acetylglucosamine 1-carboxyvinyltransferase: murA (BAPKO_0501).
* UDP-N-acetyl-3-(1-carboxyvinyl)-D-glucosamine <=> UDP-N-acetylmuramate. UDP-N-acetylmuramate + NAD+ <=> UDP-N-acetyl-3-(1-carboxyvinyl)-D-glucosamine + NADH + H+ (R03191, EC 1.3.1.98). Catalysed by UDP-N-acetylmuramate dehydrogenase: murB (BAPKO_0630).
* UDP-N-acetyl-3-(1-carboxyvinyl)-D-glucosamine <=> UDP-N-acetylmuramate. UDP-N-acetylmuramate + NADP+ <=> UDP-N-acetyl-3-(1-carboxyvinyl)-D-glucosamine + NADPH + H+ (R03192, EC 1.3.1.98). Catalysed by UDP-N-acetylmuramate dehydrogenase: murB.
* Carbamoyl phosphate <=> L-Citrulline. Carbamoyl phosphate + L-Ornithine <=> Orthophosphate + L-Citrulline (R01398, EC 2.1.3.3). Catalysed by ornithine carbamoyltransferase: arcB (BAPKO_0897).
* 1D-myo-Inositol 3-phosphate <=> myo-Inositol. 1D-myo-Inositol 3-phosphate + H2O <=> myo-Inositol + Orthophosphate (R01187, EC 3.1.3.25). Catalysed by myo-inositol-1(or 4)-monophosphatase: BAPKO_0550.
* 1-Acyl-sn-glycerol 3-phosphate <=> Phosphatidate. Phosphatidate + CoA <=> 1-Acyl-sn-glycerol 3-phosphate + Acyl-CoA (R02241, EC 2.3.1.51). Catalysed by 1-acyl-sn-glycerol-3-phosphate acyltransferase: plsC (BAPKO_0037).
* Phosphatidate <=> CDP-diacylglycerol. CTP + Phosphatidate <=> Diphosphate + CDP-diacylglycerol (R01799, EC 2.7.7.41). Catalysed by phosphatidate cytidylyltransferase: BAPKO_0120.
* Starch <=> D-Glucose 1-phosphate. Starch + Orthophosphate <=> Amylose + D-Glucose 1-phosphate (R02111, EC 2.4.1.1). Catalysed by 4-alpha-glucanotransferase: malQ (BAPKO_0167).
* UDP-glucuronate <=> UDP-D-galacturonate (R01385, EC 5.1.3.6). Catalysed by UDP-glucuronate 4-epimerase: BAPKO_0466.
* Hexadecanoic acid <=> Palmitoyl-CoA. ATP + Hexadecanoic acid + CoA <=> AMP + Palmitoyl-CoA + Diphosphate (R01280, EC 6.2.1.3). Catalysed by long-chain-fatty-acid---CoA ligase: BAPKO_0139, BAPKO_0624.
* D-Ribose 5-phosphate <=> 5-Phospho-alpha-D-ribose 1-diphosphate. ATP + D-Ribose 5-phosphate <=> AMP + 5-Phospho-alpha-D-ribose 1-diphosphate (R01049, EC 2.7.6.1). Catalysed by ribose-phosphate pyrophosphokinase: prs (BAPKO_0573).
* CoA <=> Acyl-carrier protein. CoA + Apo-[acyl-carrier protein] <=> Adenosine 3',5'-bisphosphate + Acyl-carrier protein (R01625, EC 2.7.8.7). Catalysed by holo-[acyl-carrier protein] synthase: BAPKO_0009.
* Propanoyl-CoA <=> Propanoyl phosphate. Propanoyl-CoA + Orthophosphate <=> Propanoyl phosphate + CoA (R00921, EC 2.3.1.8). Catalysed by phosphate acetyltransferase: pta.
* L-Glutamate <=> D-Glutamate (R00260, EC 5.1.1.3). Catalysed by glutamate racemase: murI (BAPKO_0101).
* Pyridoxine <=> Pyridoxine phosphate. ATP + Pyridoxine <=> ADP + Pyridoxine phosphate (R01909, EC 2.7.1.35). Catalysed by pyridoxine kinase: pdxK (BAPKO_0816).
* alpha-D-Ribose 1,2-cyclic phosphate 5-phosphate <=> D-Ribose 1,5-bisphosphate. alpha-D-Ribose 1,2-cyclic phosphate 5-phosphate + H2O <=> D-Ribose 1,5-bisphosphate (R10205, EC 3.1.4.55). Catalysed by phosphoribosyl 1,2-cyclic phosphate phosphodiesterase: phnP (BAPKO_0558).
* Acetyl phosphate <=> Acetate. Acetyl phosphate + H2O <=> Acetate + Orthophosphate (R00317, EC 3.6.1.7). Catalysed by acylphosphatase: BAPKO_5000.
* Pyruvate <=> (S)-Lactate. (S)-Lactate + NAD+ <=> Pyruvate + NADH + H+ (R00703, EC 1.1.1.27). Catalysed by L-lactate dehydrogenase: ldh (BAPKO_0088).
* D-Alanine <=> D-Alanyl-D-alanine. ATP + 2 D-Alanine <=> ADP + Orthophosphate + D-Alanyl-D-alanine (R01150, EC 6.3.2.4). Catalysed by D-alanine-D-alanine ligase: ddlA (BAPKO_0203).
* Phosphoenolpyruvate <=> Pyruvate. Nucleoside triphosphate + Pyruvate <=> NDP + Phosphoenolpyruvate (R02320, EC 2.7.1.40). Catalysed by pyruvate kinase: pyk.

Name of this pathway: Metabolic pathways - Borrelia afzelii (FLI)
KEGG pathway baf01100
Class: Pathway map
